Pathway: Pantothenate and CoA biosynthesis - Stutzerimonas stutzeri RCH2
KEGG pathway psh00770
Organism: Stutzerimonas stutzeri RCH2 (Prokaryotes > Bacteria > other Gammaproteobacteria > Stutzerimonas)
Genes are placed on KEGG's reference pathway by orthology. The organism may not use every step.
Class: Metabolism > Metabolism of cofactors and vitamins

Pantothenate biosynthesis, valine/L-aspartate => pantothenate (module M00119, complete in this genome)
1) L-Valine <=> 3-Methyl-2-oxobutanoic acid. L-Valine + 2-Oxoglutarate <=> 3-Methyl-2-oxobutanoic acid + L-Glutamate (R01214, EC 2.6.1.42). Catalysed by branched-chain amino acid aminotransferase: Psest_0450.
2) 3-Methyl-2-oxobutanoic acid => 2-Dehydropantoate. 5,10-Methylenetetrahydrofolate + 3-Methyl-2-oxobutanoic acid + H2O <=> Tetrahydrofolate + 2-Dehydropantoate (R01226, EC 2.1.2.11). Catalysed by 3-methyl-2-oxobutanoate hydroxymethyltransferase: Psest_0996.
3) 2-Dehydropantoate <=> (R)-Pantoate. (R)-Pantoate + NADP+ <=> 2-Dehydropantoate + NADPH + H+ (R02472, EC 1.1.1.169). Catalysed by 2-dehydropantoate 2-reductase: Psest_1140, Psest_2330.
4) New starting compound: L-Aspartate => beta-Alanine. L-Aspartate <=> beta-Alanine + CO2 (R00489, EC 4.1.1.11). Catalysed by aspartate 1-decarboxylase: Psest_0994.
5) (R)-Pantoate + beta-Alanine => Pantothenate. ATP + (R)-Pantoate + beta-Alanine <=> AMP + Diphosphate + Pantothenate (R02473, EC 6.3.2.1). Catalysed by pantoate--beta-alanine ligase: Psest_0995.

Coenzyme A biosynthesis, pantothenate => CoA (module M00120, complete in this genome)
1) Pantothenate => D-4'-Phosphopantothenate. ATP + Pantothenate <=> ADP + D-4'-Phosphopantothenate (R03018, EC 2.7.1.33). Catalysed by type III pantothenate kinase: Psest_3627.
2) D-4'-Phosphopantothenate => (R)-4'-Phosphopantothenoyl-L-cysteine. CTP + D-4'-Phosphopantothenate + L-Cysteine <=> CMP + Diphosphate + (R)-4'-Phosphopantothenoyl-L-cysteine (R04231, EC 6.3.2.5). Catalysed by phosphopantothenoylcysteine decarboxylase / phosphopantothenate---cysteine ligase: Psest_3804.
3) (R)-4'-Phosphopantothenoyl-L-cysteine => Pantetheine 4'-phosphate. (R)-4'-Phosphopantothenoyl-L-cysteine <=> Pantetheine 4'-phosphate + CO2 (R03269, EC 4.1.1.36). Catalysed by phosphopantothenoylcysteine decarboxylase / phosphopantothenate---cysteine ligase: Psest_3804.
4) Pantetheine 4'-phosphate <=> Dephospho-CoA. ATP + Pantetheine 4'-phosphate <=> Diphosphate + Dephospho-CoA (R03035, EC 2.7.7.3). Catalysed by pantetheine-phosphate adenylyltransferase: Psest_0244.
5) Dephospho-CoA => CoA. ATP + Dephospho-CoA <=> ADP + CoA (R00130, EC 2.7.1.24). Catalysed by dephospho-CoA kinase: Psest_3285.

Further reactions
* 3-Aminopropanal => beta-Alanine. 3-Aminopropanal + NAD+ + H2O <=> beta-Alanine + NADH + H+ (R00904, EC 1.2.1.3). Catalysed by aldehyde dehydrogenase (NAD+): Psest_0905.
* Pantetheine 4'-phosphate <=> Dephospho-CoA. Dephospho-CoA + H2O <=> Pantetheine 4'-phosphate + AMP (R03036, EC 3.6.1.9). Catalysed by nucleoside triphosphate diphosphatase: Psest_1641.
* Acyl-carrier protein => Pantetheine 4'-phosphate + Apo-[acyl-carrier protein]. Acyl-carrier protein + H2O <=> Pantetheine 4'-phosphate + Apo-[acyl-carrier protein] (R01623, EC 3.1.4.14). Catalysed by acyl carrier protein phosphodiesterase: Psest_3200.
* Pyruvate => (S)-2-Acetolactate. (S)-2-Acetolactate + CO2 <=> 2 Pyruvate (R00226, EC 2.2.1.6). Catalysed by acetolactate synthase I/II/III large subunit: Psest_1036; acetolactate synthase I/III small subunit: Psest_1037.
* (S)-2-Acetolactate => (R)-2,3-Dihydroxy-3-methylbutanoate. (R)-2,3-Dihydroxy-3-methylbutanoate + NADP+ <=> (S)-2-Acetolactate + NADPH + H+ (R04439, EC 1.1.1.86). Catalysed by ketol-acid reductoisomerase: Psest_1038.
* (R)-2,3-Dihydroxy-3-methylbutanoate => 3-Methyl-2-oxobutanoic acid. (R)-2,3-Dihydroxy-3-methylbutanoate <=> 3-Methyl-2-oxobutanoic acid + H2O (R04441, EC 4.2.1.9). Catalysed by dihydroxy-acid dehydratase: Psest_0234.
* Pantetheine => Pantetheine 4'-phosphate. ATP + Pantetheine <=> ADP + Pantetheine 4'-phosphate (R02971, EC 2.7.1.33). Catalysed by type III pantothenate kinase: Psest_3627.
* N-((R)-Pantothenoyl)-L-cysteine => (R)-4'-Phosphopantothenoyl-L-cysteine. ATP + N-((R)-Pantothenoyl)-L-cysteine <=> ADP + (R)-4'-Phosphopantothenoyl-L-cysteine (R04391, EC 2.7.1.33). Catalysed by type III pantothenate kinase: Psest_3627.

Modules complete in this genome
* Valine/isoleucine biosynthesis, pyruvate => valine / 2-oxobutanoate => isoleucine (M00019)
* Pantothenate biosynthesis, valine/L-aspartate => pantothenate (M00119)
* Coenzyme A biosynthesis, pantothenate => CoA (M00120)
